M_acetivorans_iMB745 (ankueken/concordant_complexes): Coenzyme M Biosynthesis
Organism: Methanosarcina acetivorans C2A
4 reactions and 1 gene.
The model file names no subsystems; reactions are grouped by the subsystem or pathway that their identifiers have in BiGG, VMH, KEGG or MetaCyc, so a group may be only a fragment of its pathway.

1. SPDC, EC 4.1.1.79
   3-Sulfopyruvate + H+ => 2-sulfoacetaldehyde + CO2  (cytoplasm)
   Genes: comE

2. SMTZS
   2-sulfoacetaldehyde + cys-L => 2-(sulfomethyl)thiazolidine-4-carboxylic acid + H2O  (cytoplasm)

3. SECS
   2-(sulfomethyl)thiazolidine-4-carboxylic acid + H+ + NADH => NAD+ + Sulfoethylcysteine  (cytoplasm)

4. COMS
   H2O + Sulfoethylcysteine => Coenzyme m + Ammonium + Pyruvate  (cytoplasm)